Cysteine and methionine metabolism in The Consensus Genome-Scale Metabolic Model of Yeast
Subsystem of yHMPu5000034710_Kluyveromyces_dobzhanskii (Yeast-Species-GEMs, models), a genome-scale metabolic model of The Consensus Genome-Scale Metabolic Model of Yeast. It holds 50 reactions and 38 genes.

- 5-(methylsulfanyl)-2,3-dioxopentyl phosphate + 3 H2O => 4-methylthio-2-oxobutanoate + formate + 6 H+ + phosphate in the cytoplasm. 2,3-diketo-5-methylthio-1-phosphopentane degradation reaction (EC 1.13.11.54, 3.1.3.77), encoded by UTR4 and ADI1.
- (2S)-2-isopropyl-3-oxosuccinate + H+ => 4-methyl-2-oxopentanoate + carbon dioxide in the cytoplasm. 2-oxo-4-methyl-3-carboxypentanoate decarboxylation (EC 2.6.1.42), encoded by BAT2. KEGG R01652; MetaNetX MNXR102180.
- 2-oxoglutarate + L-leucine <=> 4-methyl-2-oxopentanoate + L-glutamate in the cytoplasm. leucine transaminase (EC 2.6.1.42), encoded by BAT2. KEGG R01090; MetaNetX MNXR96229.
- 2-oxoadipic acid + L-glutamate <=> 2-oxoglutarate + L-2-aminoadipate in the cytoplasm. 2-aminoadipate transaminase (EC 2.6.1.39, 2.6.1.57, 2.6.1.7), encoded by YER152C or ARO8 or BNA3. KEGG R01939; MetaNetX MNXR95160.
- 2-oxoglutarate + L-aspartate <=> L-glutamate + oxaloacetate in the cytoplasm. aspartate transaminase (EC 2.6.1.1), encoded by AAT2 or AAT1. KEGG R00355; MetaNetX MNXR96079.
- ATP + L-cysteine + L-glutamate => ADP + H+ + L-gamma-glutamyl-L-cysteine + phosphate in the cytoplasm. gamma-glutamylcysteine synthetase (EC 6.3.2.2), encoded by GSH1. KEGG R00894; MetaNetX MNXR100074.
- ATP + L-gamma-glutamyl-L-cysteine + L-glycine => ADP + glutathione + H+ + phosphate in the cytoplasm. glutathione synthetase (EC 6.3.2.3), encoded by GSH2. KEGG R00497; MetaNetX MNXR100450.
- 2-oxoglutarate + L-isoleucine <=> (S)-3-methyl-2-oxopentanoate + L-glutamate in the cytoplasm. isoleucine transaminase (EC 2.6.1.42), encoded by BAT2. KEGG R02199; MetaNetX MNXR96228.
- 2-oxoglutarate + L-phenylalanine <=> keto-phenylpyruvate + L-glutamate in the cytoplasm. phenylalanine transaminase (EC 2.6.1.39, 2.6.1.57), encoded by ARO8. KEGG R00694; MetaNetX MNXR102631.
- 3-(4-hydroxyphenyl)pyruvate + L-glutamate <=> 2-oxoglutarate + L-tyrosine in the cytoplasm. tyrosine transaminase (EC 2.6.1.39, 2.6.1.57), encoded by ARO8. KEGG R00734; MetaNetX MNXR105000.
- 2-oxoglutarate + erythro-4-hydroxy-L-glutamic acid => 4-hydroxy-2-oxoglutarate + L-glutamate in the cytoplasm. L-erythro-4-hydroxyglutamate:2-oxoglutarate aminotransferase (EC 2.6.1.1), encoded by AAT2. MetaNetX MNXR97908.
- 2-oxoglutarate + L-valine <=> 3-methyl-2-oxobutanoate + L-glutamate in the cytoplasm. valine transaminase (EC 2.6.1.42), encoded by BAT2. KEGG R01214; MetaNetX MNXR96230.
- 2-oxoglutarate + L-tryptophan => indole-3-pyruvate + L-glutamate in the cytoplasm. tryptophan transaminase (EC 2.6.1.39, 2.6.1.57), encoded by ARO8. KEGG R00684; MetaNetX MNXR104947.
- (S)-malate + NAD <=> H+ + NADH + oxaloacetate in the cytoplasm. malate dehydrogenase, cytoplasmic (EC 1.1.1.37), encoded by MDH2. KEGG R00342; MetaNetX MNXR101439.
- (2S)-2-isopropyl-3-oxosuccinate + H+ => 4-methyl-2-oxopentanoate + carbon dioxide in the mitochondrion. 2-oxo-4-methyl-3-carboxypentanoate decarboxylation (EC 2.6.1.42), encoded by BAT1. KEGG R01652; MetaNetX MNXR102180.
- 2-oxoglutarate + L-leucine <=> 4-methyl-2-oxopentanoate + L-glutamate in the mitochondrion. leucine transaminase (EC 2.6.1.42), encoded by BAT1. KEGG R01090; MetaNetX MNXR96229.
- L-glutamate + oxaloacetate => 2-oxoglutarate + L-aspartate in the mitochondrion. aspartate transaminase (EC 2.6.1.1), encoded by AAT1. KEGG R00355; MetaNetX MNXR96079.
- 2-oxoglutarate + L-isoleucine <=> (S)-3-methyl-2-oxopentanoate + L-glutamate in the mitochondrion. isoleucine transaminase (EC 2.6.1.42), encoded by BAT1. KEGG R02199; MetaNetX MNXR96228.
- 2-oxoglutarate + L-valine <=> 3-methyl-2-oxobutanoate + L-glutamate in the mitochondrion. valine transaminase, mitochondiral (EC 2.6.1.42), encoded by BAT1. KEGG R01214; MetaNetX MNXR96230.
- 2-oxoglutarate + erythro-4-hydroxy-L-glutamic acid => 4-hydroxy-2-oxoglutarate + L-glutamate in the mitochondrion. L-erythro-4-hydroxyglutamate:2-oxoglutarate aminotransferase (EC 2.6.1.1), encoded by AAT1. MetaNetX MNXR97908.
- ATP + L-aspartate => 4-phospho-L-aspartate + ADP in the cytoplasm. aspartate kinase (EC 2.7.2.4), encoded by HOM3. KEGG R00480; MetaNetX MNXR96085.
- 4-phospho-L-aspartate + H+ + NADPH => L-aspartate 4-semialdehyde + NADP(+) + phosphate in the cytoplasm. aspartate-semialdehyde dehydrogenase (EC 1.2.1.11), encoded by HOM2. KEGG R02291; MetaNetX MNXR96039.
- H+ + L-aspartate 4-semialdehyde + NADH => L-homoserine + NAD in the cytoplasm. homoserine dehydrogenase (NADH) (EC 1.1.1.3), encoded by HOM6. KEGG R01775; MetaNetX MNXR100734.
- acetyl-CoA + L-homoserine => coenzyme A + O-acetyl-L-homoserine in the cytoplasm. homoserine O-trans-acetylase (EC 2.3.1.31), encoded by MET2. KEGG R01776; MetaNetX MNXR100736.
- L-cysteine + O-acetyl-L-homoserine => acetate + H+ + L-cystathionine in the cytoplasm. cystathionine gamma-synthase (EC 2.5.1.48), encoded by STR2. KEGG R03217; MetaNetX MNXR95637.
- H2O + L-cystathionine => ammonium + L-homocysteine + pyruvate in the cytoplasm. cystathionine b-lyase (EC 4.4.1.8), encoded by STR3. MetaNetX MNXR96469.
- 5-methyltetrahydropteroyltri-L-glutamic acid + L-homocysteine => L-methionine + tetrahydropteroyltri-L-glutamic acid in the cytoplasm. 5-methyltetrahydropteroyltriglutamate-homocysteine S-methyltransferase (EC 2.1.1.14), encoded by MET6. KEGG R04405; MetaNetX MNXR101555.
- ATP + H2O + L-methionine => diphosphate + phosphate + S-adenosyl-L-methionine in the cytoplasm. methionine adenosyltransferase (EC 2.5.1.6), encoded by SAM2 or SAM1. KEGG R00177; MetaNetX MNXR101407.
- H+ + S-adenosyl-L-methionine => carbon dioxide + S-adenosylmethioninamine in the cytoplasm. adenosylmethionine decarboxylase (EC 4.1.1.50), encoded by SPE2. KEGG R00178; MetaNetX MNXR95455.
- putrescine + S-adenosylmethioninamine => 5'-S-methyl-5'-thioadenosine + H+ + spermidine in the cytoplasm. spermidine synthase (EC 2.5.1.16), encoded by SPE3. KEGG R01920; MetaNetX MNXR95860.
- 5'-S-methyl-5'-thioadenosine + phosphate => adenine + S-methyl-5-thio-alpha-D-ribose 1-phosphate in the cytoplasm. 5'-methylthioadenosine phosphorylase (EC 2.4.2.28), encoded by MEU1. KEGG R01402; MetaNetX MNXR101745.
- S-adenosylmethioninamine + spermidine => 5'-S-methyl-5'-thioadenosine + H+ + spermine in the cytoplasm. spermine synthase (EC 2.5.1.22), encoded by SPE4. KEGG R02869; MetaNetX MNXR96042.
- L-homocysteine + S-adenosyl-L-methionine => H+ + L-methionine + S-adenosyl-L-homocysteine in the cytoplasm. homocysteine S-methyltransferase (EC 2.1.1.10), encoded by MHT1 or SAM4. KEGG R00650; MetaNetX MNXR100577.
- H2O + S-adenosyl-L-homocysteine => adenosine + L-homocysteine in the cytoplasm. adenosylhomocysteinase (EC 3.3.1.1), encoded by SAH1. KEGG R00192; MetaNetX MNXR95492.
- L-homocysteine + L-serine => H2O + L-cystathionine in the cytoplasm. cystathionine beta-synthase (EC 4.2.1.22), encoded by CYS4. KEGG R01290; MetaNetX MNXR97019.
- H2O + L-cystathionine => 2-oxobutanoate + ammonium + L-cysteine in the cytoplasm. cystathionine g-lyase (EC 4.4.1.1), encoded by CYS3. MetaNetX MNXR97012.
- L-cysteine + O-succinyl-L-homoserine <=> H+ + L-cystathionine + succinate in the cytoplasm. O-succinylhomoserine lyase (L-cysteine) (EC 4.4.1.1), encoded by YLL058W or YML082W or CYS3. KEGG R03260; MetaNetX MNXR104380.
- 5-methyltetrahydrofolate + L-homocysteine => H+ + L-methionine + THF in the cytoplasm. methionine synthase (EC 2.1.1.14), encoded by MET6. KEGG R00946; MetaNetX MNXR101481.
- methanethiol + O-acetyl-L-homoserine => acetate + H+ + L-methionine in the cytoplasm. O-acetylhomoserine (thiol)-lyase (EC 2.5.1.47, 2.5.1.49), encoded by MET17. KEGG R00651; MetaNetX MNXR95634.
- hydrogen sulfide + O-acetyl-L-homoserine => acetate + H+ + L-homocysteine in the cytoplasm. O-acetylhomoserine (thiol)-lyase (EC 2.5.1.47, 2.5.1.49), encoded by MET17. KEGG R01287; MetaNetX MNXR95631.
- H+ + L-aspartate 4-semialdehyde + NADPH => L-homoserine + NADP(+) in the cytoplasm. homoserine dehydrogenase (NADP) (EC 1.1.1.3), encoded by HOM6. KEGG R01775; MetaNetX MNXR100734.
- hydrogen sulfide + O-acetyl-L-serine => acetate + H+ + L-cysteine in the cytoplasm. cysteine synthase (EC 2.5.1.47, 2.5.1.49), encoded by MET17. KEGG R00897; MetaNetX MNXR97007.
- L-serine => ammonium + pyruvate in the cytoplasm. L-serine deaminase (EC 4.3.1.17, 4.3.1.19), encoded by CHA1. MetaNetX MNXR104339.
- L-threonine => 2-oxobutanoate + ammonium in the cytoplasm. L-threonine deaminase (EC 4.3.1.17, 4.3.1.19), encoded by CHA1. MetaNetX MNXR104714.
- (S)-malate + NAD <=> H+ + NADH + oxaloacetate in the mitochondrion. malate dehydrogenase (EC 1.1.1.37), encoded by MDH1. KEGG R00342; MetaNetX MNXR101439.
- (S)-malate + NAD <=> H+ + NADH + oxaloacetate in the peroxisome. malate dehydrogenase, peroxisomal (EC 1.1.1.37), encoded by MDH3. KEGG R00342; MetaNetX MNXR101439.
- 2-oxoglutarate + L-aspartate <=> L-glutamate + oxaloacetate in the peroxisome. aspartate transaminase (EC 2.6.1.1), encoded by AAT2. KEGG R00355; MetaNetX MNXR96079.
- 3-(4-hydroxyphenyl)pyruvate + L-glutamate => 2-oxoglutarate + L-tyrosine in the peroxisome. tyrosine transaminase (EC 2.6.1.1), encoded by AAT2. KEGG R00734; MetaNetX MNXR105000.
- 2-oxoglutarate + erythro-4-hydroxy-L-glutamic acid => 4-hydroxy-2-oxoglutarate + L-glutamate in the peroxisome. L-erythro-4-hydroxyglutamate:2-oxoglutarate aminotransferase (EC 2.6.1.1), encoded by AAT2. MetaNetX MNXR97908.
- nicotinamide ribose + phosphate => alpha-D-ribose 1-phosphate(2-) + H+ + nicotinamide in the cytoplasm. purine-nucleoside phosphorylase (EC 2.4.2.1, 2.4.2.28, 3.2.2.3), encoded by URH1 and MEU1 and PNP1. MetaNetX MNXR103048.

Genes: UTR4, ADI1, YER152C, ARO8, BNA3, BAT2, BAT1, MEU1, MET6, SAH1, SPE2, HOM3, AAT2, AAT1, HOM2, STR3, CYS4, CYS3, STR2, MET17, GSH1, GSH2, MHT1, SAM4, HOM6, MET2, CHA1, MDH1, MDH2, MDH3, SAM2, SAM1, YLL058W, YML082W, URH1, PNP1, SPE3, SPE4